KBase model GCF_000006725.1: Fructose and mannose metabolism
Organism: Xylella fastidiosa 9a5c
4 reactions and 6 genes.
The model file names no subsystems; reactions are grouped by the subsystem or pathway that their identifiers have in BiGG, VMH, KEGG or MetaCyc, so a group may be only a fragment of its pathway.

1. ATP:D-mannose 6-phosphotransferase, EC 2.7.1.1, 2.7.1.7
   ATP + D-Mannose <=> ADP + H+ + D-mannose-6-phosphate  (cytosol)
   Genes: XF_RS06840

2. D-Mannose 6-phosphate 1,6-phosphomutase, EC 5.4.2.8
   D-mannose-6-phosphate <=> D-Mannose1-phosphate  (cytosol)
   Genes: XF_RS01120 and XF_RS00635

3. GDP:D-mannose-1-phosphate guanylyltransferase, EC 2.7.7.22
   GDP + D-Mannose1-phosphate <=> Phosphate + GDP-mannose  (cytosol)
   Genes: XF_RS01115

4. GDP-mannose 4,6-hydro-lyase (GDP-4-dehydro-6-deoxy-D-mannose-forming), EC 4.2.1.47
   GDP-mannose => H2O + GDP-4-dehydro-D-rhamnose  (cytosol)
   Genes: XF_RS02540 and XF_RS02535